Methionine Metabolism in Agrobacterium rhizogenes OK036
Subsystem of EMBL GEMs Agrobacterium rhizogenes OK036, a genome-scale metabolic model of Agrobacterium rhizogenes OK036. It holds 18 reactions and 19 genes.
The model file names no subsystems; reactions are grouped by the subsystem or pathway that their identifiers have in BiGG, VMH, KEGG or MetaCyc, so a group may be only a fragment of its pathway.

1. Adenosylhomocysteinase, EC 3.3.1.1
   S-Adenosyl-L-homocysteine + H2O <-> Adenosine + L-Homocysteine  (cytosol)
   Genes: WP_034481371.1 or WP_034488384.1

2. Methionine synthase, EC 2.1.1.13
   5-Methyltetrahydrofolate + L-Homocysteine -> H+ + L-Methionine + 5,6,7,8-Tetrahydrofolate  (cytosol)
   Genes: WP_034476911.1 or WP_034477190.1 or WP_034477213.1

3. Methionine adenosyltransferase, EC 2.5.1.6
   ATP + H2O + L-Methionine -> S-Adenosyl-L-methionine + Phosphate + Diphosphate  (cytosol)
   Genes: WP_034488889.1

4. Methionine g lyase, EC 4.4.1.11
   H2O + L-Methionine -> 2-Oxobutanoate + Ammonium + Methanethiol  (cytosol)
   Genes: WP_034480109.1 or WP_051983174.1

5. Methionine oxidation (spontaneous)
   Hydrogen peroxide + L-Methionine -> H2O + L-Methionine Sulfoxide  (cytosol)
   Genes: none (spontaneous)

6. L-methionine-S-oxide reductase, EC 1.8.4.14
   L-Methionine Sulfoxide + Reduced thioredoxin -> H2O + L-Methionine + Oxidized thioredoxin  (cytosol)
   Genes: WP_034483095.1 or WP_034487963.1 or WP_034487965.1 or (WP_034481358.1 and WP_034483095.1)

7. Methionine oxidation 2 (spontaneous)
   Hydrogen peroxide + L-Methionine -> H2O + L-methionine-R-sulfoxide  (cytosol)
   Genes: none (spontaneous)

8. L-methionine-R-sulfoxide reductase, EC 1.8.4.14
   L-methionine-R-sulfoxide + Reduced thioredoxin -> H2O + L-Methionine + Oxidized thioredoxin  (cytosol)
   Genes: WP_034482953.1 or WP_034487965.1 or (WP_034481358.1 and WP_034482953.1)

9. METS, EC 2.1.1.13
   5-Methyltetrahydrofolate + L-Homocysteine -> L-Methionine + 5,6,7,8-Tetrahydrofolate  (cytosol)
   Genes: WP_034476911.1

10. Homoserine O trans acetylase, EC 2.3.1.31
   Acetyl-CoA + L-Homoserine <-> CoA + O Acetyl L homoserine  (cytosol)
   Genes: WP_034481096.1 or WP_034487048.1

11. O acetylhomoserine  thiol  lyase, EC 2.5.1.49
   Hydrogen sulfide + O Acetyl L homoserine -> Acetate + H+ + L-Homocysteine  (cytosol)
   Genes: WP_034480109.1 or WP_034487048.1

12. Metb1, EC 2.5.1.48
   L-Cysteine + O Acetyl L homoserine -> Acetate + L-Cystathionine + H+  (cytosol)
   Genes: WP_034480109.1 or WP_034483527.1

13. Cystathionine g lyase, EC 4.4.1.1
   L-Cystathionine + H2O -> 2-Oxobutanoate + L-Cysteine + Ammonium  (cytosol)
   Genes: WP_034480109.1

14. O-succinylhomoserine lyase (L-cysteine), EC 2.5.1.48
   L-Cysteine + O-Succinyl-L-homoserine -> L-Cystathionine + H+ + Succinate  (cytosol)
   Genes: WP_034480109.1 or WP_034483527.1 or WP_034487048.1 or (WP_034488752.1 and WP_051983174.1)

15. Cystathionine b-lyase, EC 4.4.1.8
   L-Cystathionine + H2O -> L-Homocysteine + Ammonium + Pyruvate  (cytosol)
   Genes: WP_034480109.1 or WP_034480579.1 or WP_034484653.1 or WP_034487048.1

16. Homoserine O-succinyltransferase, EC 2.3.1.46
   L-Homoserine + Succinyl-CoA -> CoA + O-Succinyl-L-homoserine  (cytosol)
   Genes: WP_034481096.1

17. O-succinylhomoserine lyase (H2S), EC 2.5.1.48
   Hydrogen sulfide + O-Succinyl-L-homoserine -> H+ + L-Homocysteine + Succinate  (cytosol)
   Genes: WP_034480109.1 or WP_034483527.1 or WP_034487048.1

18. O succinylhomoserine lyase  elimination   reversible, EC 4.2.99.9
   H2O + O-Succinyl-L-homoserine -> 2-Oxobutanoate + H+ + Ammonium + Succinate  (cytosol)
   Genes: WP_034480109.1 or WP_034483527.1 or (WP_034488752.1 and WP_051983174.1)